Path2Models BMID000000140579: Fatty acid biosynthesis
Organism: Acidiphilium multivorum (strain DSM 11245 / JCM 8867 / AIU301)
44 reactions and 29 genes.
The model assigns no subsystems; reactions are grouped by the KEGG pathway of their KEGG reaction, so a group may be only a fragment of its pathway. Arrows are two-way because the pipeline did not curate directions.

reaction | equation | compartment | EC | gene rule | PMID
Hexadecanoyl-[acyl-carrier protein]:malonyl-CoA C-acyltransferase(decarboxylating, oxoacyl- and enoyl-reducing) | H(+) + NADH(2-) + trans-Hexadec-2-enoyl-[acp] <-> NAD(+) + palmitoyl-[acyl-carrier protein] | intracellular | 1.3.1.9, 2.3.1.86 | ACMV_08780 or ACMV_10830 or ACMV_33730 | -
R07762 | CO(2) + 3-Oxostearoyl-[acp] + holo-[acyl-carrier protein] <-> carboxyacetyl-[acyl-carrier protein] + palmitoyl-[acyl-carrier protein] | intracellular | 2.3.1.179, 2.3.1.199, 2.3.1.41 | ACMV_15730 | -
Hexadecanoyl-[acyl-carrier protein:malonyl-CoA C-acyltransferase(decarboxylating, oxoacyl- and enoyl-reducing and thioester-hydrolysing) | H(+) + trans-Hexadec-2-enoyl-[acp] + NADPH <-> NADP(+) + palmitoyl-[acyl-carrier protein] | intracellular | 1.3.1.10, 2.3.1.85 | ACMV_08780 or ACMV_10830 or ACMV_33730 | -
R07763 | H(+) + 3-Oxostearoyl-[acp] + NADPH <-> 3-Hydroxyoctadecanoyl-[acp] + NADP(+) | intracellular | 1.1.1.100 | ACMV_12990 or ACMV_15710 or ACMV_16850 or ACMV_17800 or ACMV_20960 or ACMV_21010 or ACMV_27830 | -
R07764 | H2O + (2E)-Octadecenoyl-[acp] <-> 3-Hydroxyoctadecanoyl-[acp] | intracellular | 4.2.1.134 | ACMV_27650 | -
(3R)-3-Hydroxypalmitoyl-[acyl-carrier-protein]:NADP+ oxidoreductase | H(+) + 3-oxopalmitoyl-[acyl-carrier protein] + NADPH <-> (3R)-3-Hydroxypalmitoyl-[acyl-carrier protein] + NADP(+) | intracellular | 1.1.1.100, 2.3.1.85, 2.3.1.86 | ACMV_12990 or ACMV_15710 or ACMV_16850 or ACMV_17800 or ACMV_20960 or ACMV_21010 or ACMV_27830 | -
(3R)-3-Hydroxypalmitoyl-[acyl-carrier-protein] hydro-lyase | H2O + trans-Hexadec-2-enoyl-[acp] <-> (3R)-3-Hydroxypalmitoyl-[acyl-carrier protein] | intracellular | 2.3.1.85, 2.3.1.86, 4.2.1.59, 4.2.1.61 | ACMV_27650 | -
(3R)-3-Hydroxytetradecanoyl-[acyl-carrier-protein]:NADP+ oxidoreductase | H(+) + 3-Oxotetradecanoyl-[acp] + NADPH <-> (3R)-3-Hydroxytetradecanoyl-[acyl-carrier protein] + NADP(+) | intracellular | 1.1.1.100, 2.3.1.85, 2.3.1.86 | ACMV_12990 or ACMV_15710 or ACMV_16850 or ACMV_17800 or ACMV_20960 or ACMV_21010 or ACMV_27830 | -
(3R)-3-Hydroxypalmitoyl-[acyl-carrier-protein] hydro-lyase | H2O + trans-Tetradec-2-enoyl-[acp] <-> (3R)-3-Hydroxytetradecanoyl-[acyl-carrier protein] | intracellular | 2.3.1.85, 2.3.1.86, 4.2.1.59, 4.2.1.61 | ACMV_27650 | -
(3R)-3-Hydroxydodecanoyl-[acyl-carrier-protein]:NADP+ oxidoreductase | H(+) + 3-Oxododecanoyl-[acp] + NADPH <-> (R)-3-Hydroxydodecanoyl-[acp] + NADP(+) | intracellular | 1.1.1.100, 2.3.1.85, 2.3.1.86 | ACMV_12990 or ACMV_15710 or ACMV_16850 or ACMV_17800 or ACMV_20960 or ACMV_21010 or ACMV_27830 | -
(3R)-3-Hydroxybutanoyl-[acyl-carrier-protein] hydro-lyase | H2O + trans-Dodec-2-enoyl-[acp] <-> (R)-3-Hydroxydodecanoyl-[acp] | intracellular | 2.3.1.85, 2.3.1.86, 4.2.1.58, 4.2.1.59, 4.2.1.60, 4.2.1.61 | ACMV_27650 | -
(3R)-3-Hydroxydecanoyl-[acyl-carrier-protein]:NADP+ oxidoreductase | H(+) + 3-Oxodecanoyl-[acp] + NADPH <-> (3R)-3-Hydroxydecanoyl-[acyl-carrier protein] + NADP(+) | intracellular | 1.1.1.100, 2.3.1.85, 2.3.1.86 | ACMV_12990 or ACMV_15710 or ACMV_16850 or ACMV_17800 or ACMV_20960 or ACMV_21010 or ACMV_27830 | -
(3R)-3-Hydroxybutanoyl-[acyl-carrier-protein] hydro-lyase | H2O + trans-Dec-2-enoyl-[acp] <-> (3R)-3-Hydroxydecanoyl-[acyl-carrier protein] | intracellular | 2.3.1.85, 2.3.1.86, 4.2.1.58, 4.2.1.59, 4.2.1.60, 4.2.1.61 | ACMV_27650 | -
(3R)-3-Hydroxyoctanoyl-[acyl-carrier-protein]:NADP+ oxidoreductase | H(+) + 3-Oxooctanoyl-[acp] + NADPH <-> (3R)-3-Hydroxyoctanoyl-[acyl-carrier protein] + NADP(+) | intracellular | 1.1.1.100, 2.3.1.85, 2.3.1.86 | ACMV_12990 or ACMV_15710 or ACMV_16850 or ACMV_17800 or ACMV_20960 or ACMV_21010 or ACMV_27830 | -
(3R)-3-Hydroxybutanoyl-[acyl-carrier-protein] hydro-lyase | H2O + trans-Oct-2-enoyl-[acp] <-> (3R)-3-Hydroxyoctanoyl-[acyl-carrier protein] | intracellular | 2.3.1.85, 2.3.1.86, 4.2.1.58, 4.2.1.59, 4.2.1.61 | ACMV_27650 | -
(3R)-3-Hydroxyhexanoyl-[acyl-carrier-protein]:NADP+ oxidoreductase | H(+) + 3-Oxohexanoyl-[acp] + NADPH <-> (R)-3-Hydroxyhexanoyl-[acp] + NADP(+) | intracellular | 1.1.1.100, 2.3.1.85, 2.3.1.86 | ACMV_12990 or ACMV_15710 or ACMV_16850 or ACMV_17800 or ACMV_20960 or ACMV_21010 or ACMV_27830 | -
(3R)-3-Hydroxybutanoyl-[acyl-carrier-protein] hydro-lyase | H2O + trans-Hex-2-enoyl-[acp] <-> (R)-3-Hydroxyhexanoyl-[acp] | intracellular | 2.3.1.85, 2.3.1.86, 4.2.1.58, 4.2.1.59 | ACMV_27650 | -
(3R)-3-Hydroxybutanoyl-[acyl-carrier protein]:NADP+ oxidoreductase | H(+) + acetoacetyl-[acyl-carrier protein] + NADPH <-> NADP(+) + (3R)-3-Hydroxybutanoyl-[acyl-carrier protein] | intracellular | 1.1.1.100, 2.3.1.85, 2.3.1.86 | ACMV_12990 or ACMV_15710 or ACMV_16850 or ACMV_17800 or ACMV_20960 or ACMV_21010 or ACMV_27830 | -
(3R)-3-Hydroxybutanoyl-[acyl-carrier-protein] hydro-lyase | H2O + But-2-enoyl-[acyl-carrier protein] <-> (3R)-3-Hydroxybutanoyl-[acyl-carrier protein] | intracellular | 4.2.1.58, 4.2.1.59 | ACMV_27650 | -
Tetradecanoyl-[acyl-carrier protein]:malonyl-CoA C-acyltransferase(decarboxylating, oxoacyl- and enoyl-reducing and thioester-hydrolysing) | H(+) + trans-Tetradec-2-enoyl-[acp] + NADPH <-> NADP(+) + myristoyl-[acyl-carrier protein] | intracellular | 1.3.1.10, 2.3.1.85 | ACMV_08780 or ACMV_10830 or ACMV_33730 | -
Tetradecanoyl-[acyl-carrier protein]:malonyl-CoA C-acyltransferase(decarboxylating, oxoacyl- and enoyl-reducing) | H(+) + NADH(2-) + trans-Tetradec-2-enoyl-[acp] <-> myristoyl-[acyl-carrier protein] + NAD(+) | intracellular | 1.3.1.9, 2.3.1.86 | ACMV_08780 or ACMV_10830 or ACMV_33730 | -
Tetradecanoyl-[acyl-carrier protein]:malonyl-[acyl-carrier-protein] C-acyltransferase (decarboxylating) | CO(2) + 3-oxopalmitoyl-[acyl-carrier protein] + holo-[acyl-carrier protein] <-> carboxyacetyl-[acyl-carrier protein] + myristoyl-[acyl-carrier protein] | intracellular | 2.3.1.179, 2.3.1.180, 2.3.1.41, 2.3.1.85, 2.3.1.86 | ACMV_15730 | -
Acyl-[acyl-carrier-protein]:malonyl-[acyl-carrier-protein] C-acyltransferase (decarboxylating) | acetyl-[acyl-carrier protein] + carboxyacetyl-[acyl-carrier protein] <-> acetoacetyl-[acyl-carrier protein] + CO(2) + holo-[acyl-carrier protein] | intracellular | 2.3.1.179, 2.3.1.180, 2.3.1.41, 2.3.1.85, 2.3.1.86 | ACMV_02960 or ACMV_15730 | -
acetyl-CoA:[acyl-carrier-protein] S-acetyltransferase | CoA + acetyl-[acyl-carrier protein] <-> acetyl-CoA(4-) + holo-[acyl-carrier protein] | intracellular | 2.3.1.179, 2.3.1.180, 2.3.1.38, 2.3.1.41, 2.3.1.85, 2.3.1.86 | ACMV_02960 | -
dodecanoyl-[acyl-carrier-protein]:malonyl-[acyl-carrier-protein] C-acyltransferase (decarboxylating) | CO(2) + 3-Oxotetradecanoyl-[acp] + holo-[acyl-carrier protein] <-> carboxyacetyl-[acyl-carrier protein] + a dodecanoyl-[acp] | intracellular | 2.3.1.179, 2.3.1.180, 2.3.1.41, 2.3.1.85, 2.3.1.86 | ACMV_15730 | -
Dodecanoyl-[acyl-carrier protein]:malonyl-CoA C-acyltransferase(decarboxylating, oxoacyl- and enoyl-reducing) | H(+) + NADH(2-) + trans-Dodec-2-enoyl-[acp] <-> a dodecanoyl-[acp] + NAD(+) | intracellular | 1.3.1.9, 2.3.1.86 | ACMV_08780 or ACMV_10830 or ACMV_33730 | -
Dodecanoyl-[acyl-carrier protein]: malonyl-CoA C-acyltransferase(decarboxylating, oxoacyl- and enoyl-reducing and thioester-hydrolysing) | H(+) + trans-Dodec-2-enoyl-[acp] + NADPH <-> NADP(+) + a dodecanoyl-[acp] | intracellular | 1.3.1.10, 2.3.1.85 | ACMV_08780 or ACMV_10830 or ACMV_33730 | -
Dodecanoyl-[acyl-carrier-protein] hydrolase | H2O + a dodecanoyl-[acp] <-> H(+) + laurate + holo-[acyl-carrier protein] | intracellular | 3.1.2.14, 3.1.2.21 | - | -
Decanoyl-[acyl-carrier protein]:malonyl-[acyl-carrier-protein] C-acyltransferase (decarboxylating) | CO(2) + 3-Oxododecanoyl-[acp] + holo-[acyl-carrier protein] <-> decanoyl-[acyl-carrier protein] + carboxyacetyl-[acyl-carrier protein] | intracellular | 2.3.1.179, 2.3.1.180, 2.3.1.41, 2.3.1.85, 2.3.1.86 | ACMV_15730 | -
Decanoyl-[acyl-carrier protein]:malonyl-CoA C-acyltransferase(decarboxylating, oxoacyl- and enoyl-reducing) | H(+) + NADH(2-) + trans-Dec-2-enoyl-[acp] <-> decanoyl-[acyl-carrier protein] + NAD(+) | intracellular | 1.3.1.9, 2.3.1.86 | ACMV_08780 or ACMV_10830 or ACMV_33730 | -
Decanoyl-[acyl-carrier protein]:malonyl-CoA C-acyltransferase(decarboxylating, oxoacyl- and enoyl-reducing and thioester-hydrolysing) | H(+) + trans-Dec-2-enoyl-[acp] + NADPH <-> decanoyl-[acyl-carrier protein] + NADP(+) | intracellular | 1.3.1.10, 2.3.1.85 | ACMV_08780 or ACMV_10830 or ACMV_33730 | -
Octanoyl-[acyl-carrier protein]:malonyl-CoA C-acyltransferase(decarboxylating, oxoacyl- and enoyl-reducing and thioester-hydrolysing) | H(+) + trans-Oct-2-enoyl-[acp] + NADPH <-> NADP(+) + octanoyl-[acyl-carrier protein] | intracellular | 1.3.1.10, 2.3.1.85 | ACMV_08780 or ACMV_10830 or ACMV_33730 | -
Hexanoyl-[acyl-carrier protein]:oxoacyl- and enoyl-reducing and thioester-hydrolysing) | H(+) + trans-Hex-2-enoyl-[acp] + NADPH <-> Hexanoyl-[acp] + NADP(+) | intracellular | 1.3.1.10, 2.3.1.85 | ACMV_08780 or ACMV_10830 or ACMV_33730 | -
Hexanoyl-[acyl-carrier protein]:malonyl-CoA C-acyltransferase(decarboxylating, oxoacyl- and enoyl-reducing) | H(+) + NADH(2-) + trans-Hex-2-enoyl-[acp] <-> Hexanoyl-[acp] + NAD(+) | intracellular | 1.3.1.9, 2.3.1.86 | ACMV_08780 or ACMV_10830 or ACMV_33730 | -
hexanoyl-[acyl-carrier protein]:malonyl-[acyl-carrier-protein] C-acyltransferase (decarboxylating) | CO(2) + 3-Oxooctanoyl-[acp] + holo-[acyl-carrier protein] <-> carboxyacetyl-[acyl-carrier protein] + Hexanoyl-[acp] | intracellular | 2.3.1.179, 2.3.1.180, 2.3.1.41, 2.3.1.85, 2.3.1.86 | ACMV_15730 | -
Octanoyl-[acyl-carrier protein]:malonyl-[acyl-carrier-protein] C-acyltransferase (decarboxylating) | CO(2) + 3-Oxodecanoyl-[acp] + holo-[acyl-carrier protein] <-> carboxyacetyl-[acyl-carrier protein] + octanoyl-[acyl-carrier protein] | intracellular | 2.3.1.179, 2.3.1.180, 2.3.1.41, 2.3.1.85, 2.3.1.86 | ACMV_15730 | -
butyryl-[acyl-carrier protein]:malonyl-[acyl-carrier-protein] C-acyltransferase (decarboxylating) | CO(2) + 3-Oxohexanoyl-[acp] + holo-[acyl-carrier protein] <-> carboxyacetyl-[acyl-carrier protein] + Butyryl-[acp] | intracellular | 2.3.1.179, 2.3.1.180, 2.3.1.41, 2.3.1.85, 2.3.1.86 | ACMV_15730 | -
Butyryl-[acyl-carrier protein]:malonyl-CoA C-acyltransferase(decarboxylating, oxoacyl- and enoyl-reducing) | H(+) + NADH(2-) + But-2-enoyl-[acyl-carrier protein] <-> Butyryl-[acp] + NAD(+) | intracellular | 1.3.1.9, 2.3.1.86 | ACMV_08780 or ACMV_10830 or ACMV_33730 | -
Butyryl-[acyl-carrier protein]:malonyl-CoA C-acyltransferase(decarboxylating, oxoacyl- and enoyl-reducing and thioester-hydrolysing) | H(+) + But-2-enoyl-[acyl-carrier protein] + NADPH <-> Butyryl-[acp] + NADP(+) | intracellular | 1.3.1.10 | ACMV_08780 or ACMV_10830 or ACMV_33730 | -
Octanoyl-[acyl-carrier protein]:malonyl-CoA C-acyltransferase(decarboxylating, oxoacyl- and enoyl-reducing) | H(+) + NADH(2-) + trans-Oct-2-enoyl-[acp] <-> NAD(+) + octanoyl-[acyl-carrier protein] | intracellular | 1.3.1.9, 2.3.1.86 | ACMV_08780 or ACMV_10830 or ACMV_33730 | -
R07765 | H(+) + NADH(2-) + (2E)-Octadecenoyl-[acp] <-> Octadecanoyl-[acyl-carrier protein] + NAD(+) | intracellular | 1.3.1.93 | ACMV_10830 or ACMV_33730 or ACMV_08780 | -
Malonyl-CoA:[acyl-carrier-protein] S-malonyltransferase | CoA + carboxyacetyl-[acyl-carrier protein] <-> malonyl-CoA(5-) + holo-[acyl-carrier protein] | intracellular | 2.3.1.0, 2.3.1.39, 2.3.1.85, 2.3.1.86 | ACMV_15700 | -
Acetyl-CoA:carbon-dioxide ligase (ADP-forming) | H(+) + malonyl-CoA(5-) + ADP + phosphate <-> acetyl-CoA(4-) + ATP + bicarbonate | intracellular | 6.4.1.2 | ACMV_10680 or ACMV_24370 or ACMV_27040 or ACMV_27050 | -
Palmitate:CoA ligase (AMP-forming) | diphosphate(3-) + AMP + palmitoyl-CoA <-> palmitate + CoA + ATP | intracellular | 6.2.1.12, 6.2.1.3 | ACMV_02810 or ACMV_12070 or ACMV_12960 or MetaCyc_GI8V_717_MONOMER or MetaCyc_GI8V_719_MONOMER or MetaCyc_GI8V_1217_MONOMER or MetaCyc_GI8V_1263_MONOMER or MetaCyc_GI8V_1270_MONOMER or MetaCyc_GI8V_1495_MONOMER or MetaCyc_GI8V_2735_MONOMER or MetaCyc_GI8V_2828_MONOMER | -